One subsystem of 2098.79 (emmamglass/Bacterial_Pathogens_GENRE_Database), a genome-scale metabolic model of Metamycoplasma hominis: 3 reactions and 2 genes.
The model file names no subsystems; reactions are grouped by the subsystem or pathway that their identifiers have in BiGG, VMH, KEGG or MetaCyc, so a group may be only a fragment of its pathway.
The model names genes by KEGG entries, such as baml:BAM5036_0756. These are probably homologs, not this organism's own genes.

reaction | equation | compartment | EC | gene rule | PMID
Nadh:Menaquinone Oxidoreductase | mql7 + NADH + H+ <=> Menaquinol + NAD | cytosol | 1.6.5.2 | baml:BAM5036_0756 | -
Nadh:Phylloquinone Oxidoreductase | Vitamin K1 + AH2 <=> Phytonadiol + A | cytosol | 1.6.5.2 | baml:BAM5036_0756 | -
Tyrosine Transaminase | 2-Oxoglutarate + L-Tyrosine <=> p-hydroxyphenylpyruvate + L-Glutamate | cytosol | 2.6.1.1, 2.6.1.5, 2.6.1.57 | mdv:C5Q96_00430 | -

Genes: baml:BAM5036_0756, mdv:C5Q96_00430

Subsystem: Ubiquinone and other terpenoid-quinone biosynthesis